AGORA2 Streptococcus oralis ATCC 35037: Xenobiotics metabolism
Organism: Streptococcus oralis ATCC 35037
24 reactions and 18 genes.

- Aldophosphamide + H+ + NADH <=> Alcophosphamide + NAD+ in the cytosol. alcophosphamide:NAD+ oxidoreductase, encoded by HMPREF8579_RS11110 or HMPREF8579_RS08410 or HMPREF8579_RS06745 or HMPREF8579_RS07215.
- H2O + NAD+ + o-Formylbenzoic acid <=> 2 H+ + NADH + Phthalate in the cytosol. 2-carboxybenzaldehyde dehydrogenase, encoded by EL140_RS04330 or HMPREF8579_RS05365.
- cis-3-Chloro-2-propene-1-ol + NAD+ <=> cis-3-Chloroallyl aldehyde + H+ + NADH in the cytosol. cis-3-Chloro-2-propene-1-ol:NAD+ oxidoreductase, encoded by HMPREF8579_RS06745 or HMPREF8579_RS07215 or HMPREF8579_RS08410 or HMPREF8579_RS11110.
- Cyclopropylmelamine + H2O + H+ <=> N-Cyclopropylammeline + Ammonium in the cytosol. Cyromazine hydrolase, encoded by HMPREF8579_RS03920.
- N-Cyclopropylammeline + H2O + H+ <=> N-Cyclopropylammelide + Ammonium in the cytosol. N-Cyclopropylammeline Hydrolase, encoded by HMPREF8579_RS03920.
- N-Cyclopropylammelide + H2O + H+ <=> Cyanuric acid + Cyclopropylamine in the cytosol. N-Cyclopropylammelide Hydrolase, encoded by HMPREF8579_RS03920.
- Dichloromethane + H2O <=> 2 Hydrochloric Acid + formaldehyde in the cytosol. Dichloromethane chloride-lyase (chloride-hydrolysing), encoded by EL140_RS05155 or HMPREF8579_RS06130.
- formaldehyde + Mycothiol + NAD+ <=> H+ + NADH + S-Formylmycothiol in the cytosol. formaldehyde:NAD+ oxidoreductase (mycothiol-formylating), encoded by HMPREF8579_RS05365 or EL140_RS04330.
- 5-Deoxy-5-fluorocytidine + H2O + H+ <=> 5-Deoxy-5-fluorouridine + Ammonium in the cytosol. 5-deoxy-5-fluorocytidine aminohydrolase, encoded by HMPREF8579_RS04055.
- 5-Fluorouracil + H+ + 5-Phospho-alpha-D-ribose 1-diphosphate <=> 5-Fluorouridine monophosphate + Diphosphate in the cytosol. 5-fluorouridine monophosphate:diphosphate phospho-alpha-D-ribosyl-transferase, encoded by HMPREF8579_RS10595 or purF.
- H2O + SN38 glucuronide <=> D-glucuronate + SN-38 in the cytosol. SN38 glucuronide glucuronosohydrolase, encoded by EL140_RS01525.
- Chloral Hydrate + H+ + NADH => Trichloroethanol + H2O + NAD+ in the cytosol. Trichloroethanol:NAD+ Oxidoreductase (EC 1.1.1.1), encoded by HMPREF8579_RS06745 or HMPREF8579_RS07215 or HMPREF8579_RS11110 or HMPREF8579_RS08410.
- 2-Hydroxy-4-hydroxymethyl-benzaldehyde + H2O + NAD+ <=> 4-Hydroxymethylsalicylate + 2 H+ + NADH in the cytosol. 4-Hydroxymethylsalicylaldehyde: NAD+ Oxidoreductase, encoded by EL140_RS04330 or HMPREF8579_RS05365.
- 1-Hydroxy-2-naphthaldehyde + H2O + NAD+ <=> 1-Hydroxy-2-naphthoate + 2 H+ + NADH in the cytosol. 1-Hydroxy-2-naphthaldehyde: NAD+ Oxidoreductase, encoded by HMPREF8579_RS05365 or EL140_RS04330.
- 4-Hydroxy-5-phenyltetrahydro-1,3-oxazin-2-one + NAD+ <=> 5-Phenyl-1,3-oxazinane-2,4-dione + H+ + NADH in the cytosol. 4-hydroxy-5-phenyltetrahydro-1,3-oxazin-2-one:NAD+ oxidoreductase, encoded by HMPREF8579_RS08410 or HMPREF8579_RS11110 or HMPREF8579_RS07215 or HMPREF8579_RS06745.
- ATP + Deoxy-5-methylcytidylate <=> 5-Methyldeoxycytidine diphosphate + ADP in the cytosol. ATP:5-methyldeoxycytidine-5-phosphate phosphotransferase, encoded by pyrH.
- H2O + 2-Hydroxy-3-methylbenzaldehyde + NAD+ <=> 3-Methylsalicylate + 2 H+ + NADH in the cytosol. 3-Methylsalicylaldehyde: NAD+ Oxidoreductase, encoded by EL140_RS04330 or HMPREF8579_RS05365.
- 1-Naphthaldehyde + H2O + NAD+ <=> alpha-Naphthoic acid + 2 H+ + NADH in the cytosol. 1-Naphthaldehyde: NAD+ Oxidoreductase, encoded by HMPREF8579_RS05365 or EL140_RS04330.
- 2-Naphthaldehyde + H2O + NAD+ <=> beta-Naphthoic acid + 2 H+ + NADH in the cytosol. 2-Naphthaldehyde: NAD+ Oxidoreductase, encoded by HMPREF8579_RS05365 or EL140_RS04330.
- 2-Phenyl-1,3-propanediol monocarbamate + NAD+ <=> 3-Carbamoyl-2-phenylpropionaldehyde + H+ + NADH in the cytosol. 2-phenyl-1,3-propanediol monocarbamate:NAD+ oxidoreductase, encoded by HMPREF8579_RS11110 or HMPREF8579_RS08410 or HMPREF8579_RS06745 or HMPREF8579_RS07215.
- H2O + Triacetate lactone <=> Triacetate in the cytosol. Triacetolactone lactonohydrolase, encoded by HMPREF8579_RS07995.
- NAD+ + trans-3-Chloro-2-propene-1-ol <=> H+ + NADH + trans-3-Chloroallyl aldehyde in the cytosol. trans-3-Chloro-2-propene-1-ol:NAD+ oxidoreductase, encoded by HMPREF8579_RS11110 or HMPREF8579_RS08410 or HMPREF8579_RS07215 or HMPREF8579_RS06745.
- 6-Thioinosine 5-monophosphate + H2O + NAD+ <=> 6-Thioxanthine 5-monophosphate + H+ + NADH in the cytosol. 6-thioinosine 5-monophosphate:NAD+ oxidoreductase, encoded by guaB.
- ATP + Viomycin <=> ADP + H+ + O-Phosphoviomycin in the cytosol. ATP:viomycin O-phosphotransferase, encoded by HMPREF8579_RS04805 or EL140_RS02150.

Genes: HMPREF8579_RS11110, HMPREF8579_RS08410, HMPREF8579_RS06745, HMPREF8579_RS07215, EL140_RS04330, HMPREF8579_RS05365, HMPREF8579_RS03920, EL140_RS05155, HMPREF8579_RS06130, HMPREF8579_RS04055, HMPREF8579_RS10595, purF, EL140_RS01525, pyrH, HMPREF8579_RS07995, guaB, HMPREF8579_RS04805, EL140_RS02150